Lactobacillus crispatus strain UMNLC13 (Tjmoutinho/Lactobacillus): Exchange and demand reactions
Organism: Lactobacillus crispatus
90 reactions.

Boundary reactions, extracellular, both ways: H+; L-methionine R-oxide; Pb; Glycine; L-alanylglycine; ala-L-Thr-L; ala-L-glu-L; Salicin; Cd2+; GLUM; D-Fructose; Glycerol-3-phosphate; H2O; Cu2+; D-Mannitol; Cys-Gly; Maltose; Glycerol; Gly-Met; Phosphate; L-Methionine; Zn2+; ala-L-asp-L; Sucrose; Dulcose; Gly-Phe; D-Serine; L-Serine; D-Methionine; N-Acetyl-D-glucosamine; Gly-Cys; Ursin; XAN; Gly-Gln; Riboflavin; Amylotriose; Sorbitol; D-Alanine; Mg; L-Malate; Na+; D-Mannose; Gly-Tyr; fe3; Co2+; L-Methionine S-oxide; 2-Oxoglutarate; Hg2+; Ala-Leu; gly-asp-L; D-Glucose; TRHL; HYXN; gly-pro-L; Maltohexaose; Gly-Leu; O2; gly-glu-L; Ala-Gln; Uracil; L-Glutamine; met-L-ala-L; gly-asn-L; K+; Ala-His; Thiamin; CELB; CO2; Spermidine; L-Lysine; Dephospho-CoA; Menaquinone 7; Mn2+; Cobinamide; Folate; Heme; L-Valine; Guanosine; Cl-; meso-2,6-Diaminopimelate; Ca2+; ocdca; Sulfate; Putrescine; L-Tryptophan; L-Isoleucine; NADP; L-Arginine; CoA.
Boundary reactions, cytosol, both ways: Biomass.